Pentose phosphate pathway - Shewanella sp. MR-4
KEGG pathway she00030
Organism: Shewanella sp. MR-4 (Prokaryotes > Bacteria > other Gammaproteobacteria > Shewanella)
Genes are placed on KEGG's reference pathway by orthology. The organism may not use every step.
Class: Metabolism > Carbohydrate metabolism

Pentose phosphate pathway (Pentose phosphate cycle) (module M00004, complete in this genome):
1. beta-D-Glucose 6-phosphate => D-Glucono-1,5-lactone 6-phosphate. beta-D-Glucose 6-phosphate + NADP+ <=> D-Glucono-1,5-lactone 6-phosphate + NADPH + H+ (R02736, EC 1.1.1.363, 1.1.1.49). Catalysed by glucose-6-phosphate 1-dehydrogenase: Shewmr4_2046. Alternatively: beta-D-Glucose 6-phosphate + NAD+ <=> D-Glucono-1,5-lactone 6-phosphate + NADH + H+ (R10907, EC 1.1.1.363). Catalysed by glucose-6-phosphate 1-dehydrogenase: Shewmr4_2046.
2. D-Glucono-1,5-lactone 6-phosphate => 6-Phospho-D-gluconate. D-Glucono-1,5-lactone 6-phosphate + H2O <=> 6-Phospho-D-gluconate (R02035, EC 3.1.1.31). Catalysed by 6-phosphogluconolactonase: Shewmr4_2045.
3. 6-Phospho-D-gluconate => D-Ribulose 5-phosphate. 6-Phospho-D-gluconate + NADP+ <=> D-Ribulose 5-phosphate + CO2 + NADPH + H+ (R01528, EC 1.1.1.44). Catalysed by 6-phosphogluconate dehydrogenase: Shewmr4_1609. Alternatively: 6-Phospho-D-gluconate + NAD+ <=> D-Ribulose 5-phosphate + CO2 + NADH + H+ (R10221, EC 1.1.1.343). Catalysed by 6-phosphogluconate dehydrogenase: Shewmr4_1609.
4. D-Ribulose 5-phosphate <=> D-Xylulose 5-phosphate (R01529, EC 5.1.3.1). Catalysed by ribulose-phosphate 3-epimerase: Shewmr4_3692.
5. From the product of step 3: D-Ribulose 5-phosphate <=> D-Ribose 5-phosphate. D-Ribose 5-phosphate <=> D-Ribulose 5-phosphate (R01056, EC 5.3.1.6). Catalysed by ribose 5-phosphate isomerase A: Shewmr4_0974.
6. D-Ribose 5-phosphate + D-Xylulose 5-phosphate <=> Sedoheptulose 7-phosphate + D-Glyceraldehyde 3-phosphate. Sedoheptulose 7-phosphate + D-Glyceraldehyde 3-phosphate <=> D-Ribose 5-phosphate + D-Xylulose 5-phosphate (R01641, EC 2.2.1.1). Catalysed by transketolase: Shewmr4_0773.
7. Sedoheptulose 7-phosphate + D-Glyceraldehyde 3-phosphate <=> D-Erythrose 4-phosphate + D-Fructose 6-phosphate (R08575, EC 2.2.1.2). Catalysed by transaldolase: Shewmr4_2967.
8. D-Erythrose 4-phosphate + D-Xylulose 5-phosphate <=> D-Fructose 6-phosphate + D-Glyceraldehyde 3-phosphate. D-Fructose 6-phosphate + D-Glyceraldehyde 3-phosphate <=> D-Erythrose 4-phosphate + D-Xylulose 5-phosphate (R01067, EC 2.2.1.1). Catalysed by transketolase: Shewmr4_0773.
9. D-Fructose 6-phosphate <=> alpha-D-Glucose 6-phosphate. alpha-D-Glucose 6-phosphate <=> D-Fructose 6-phosphate (R13199, EC 5.3.1.9). Catalysed by glucose-6-phosphate isomerase: Shewmr4_2968.
10. alpha-D-Glucose 6-phosphate <=> beta-D-Glucose 6-phosphate (R02739, EC 5.3.1.9). Catalysed by glucose-6-phosphate isomerase: Shewmr4_2968.

Entner-Doudoroff pathway, glucose-6P => glyceraldehyde-3P + pyruvate (module M00008, complete in this genome):
1. beta-D-Glucose 6-phosphate => D-Glucono-1,5-lactone 6-phosphate. Reaction R02736 (Shewmr4_2046), as in step 1 of module M00004.
2. D-Glucono-1,5-lactone 6-phosphate => 6-Phospho-D-gluconate. Reaction R02035 (Shewmr4_2045), as in step 2 of module M00004.
3. 6-Phospho-D-gluconate => 2-Dehydro-3-deoxy-6-phospho-D-gluconate. 6-Phospho-D-gluconate <=> 2-Dehydro-3-deoxy-6-phospho-D-gluconate + H2O (R02036, EC 4.2.1.12). Catalysed by phosphogluconate dehydratase: Shewmr4_2044.
4. 2-Dehydro-3-deoxy-6-phospho-D-gluconate <=> D-Glyceraldehyde 3-phosphate + Pyruvate (R05605, EC 4.1.2.14). Catalysed by 2-dehydro-3-deoxyphosphogluconate aldolase / (4S)-4-hydroxy-2-oxoglutarate aldolase: Shewmr4_2043.

Further reactions:
D-Fructose 1,6-bisphosphate <=> D-Glyceraldehyde 3-phosphate. D-Fructose 1,6-bisphosphate <=> Glycerone phosphate + D-Glyceraldehyde 3-phosphate (R01068, EC 4.1.2.13). Catalysed by fructose-bisphosphate aldolase, class II: Shewmr4_0776.
D-Ribose 5-phosphate <=> 5-Phospho-alpha-D-ribose 1-diphosphate. ATP + D-Ribose 5-phosphate <=> AMP + 5-Phospho-alpha-D-ribose 1-diphosphate (R01049, EC 2.7.6.1). Catalysed by ribose-phosphate pyrophosphokinase: Shewmr4_3173.
D-Xylulose 5-phosphate => D-Glyceraldehyde 3-phosphate. D-Xylulose 5-phosphate + Orthophosphate <=> Acetyl phosphate + D-Glyceraldehyde 3-phosphate + H2O (R01621, EC 4.1.2.9). Catalysed by xylulose-5-phosphate/fructose-6-phosphate phosphoketolase: Shewmr4_2965.
D-Fructose 1,6-bisphosphate => D-Fructose 6-phosphate. D-Fructose 1,6-bisphosphate + H2O <=> D-Fructose 6-phosphate + Orthophosphate (R00762, EC 3.1.3.11). Catalysed by fructose-1,6-bisphosphatase I: Shewmr4_0649.
alpha-D-Glucose 6-phosphate <=> beta-D-Fructose 6-phosphate (R02740, EC 5.3.1.9). Catalysed by glucose-6-phosphate isomerase: Shewmr4_2968.
D-Ribose <=> D-Ribose 5-phosphate. ATP + D-Ribose <=> ADP + D-Ribose 5-phosphate (R01051, EC 2.7.1.15). Catalysed by ribokinase: Shewmr4_3307.
alpha-D-Ribose 1-phosphate <=> D-Ribose 5-phosphate (R01057, EC 5.4.2.2, 5.4.2.7). Catalysed by phosphoglucomutase: Shewmr4_2031; phosphopentomutase: Shewmr4_1039.
2-Deoxy-D-ribose 1-phosphate <=> 2-Deoxy-D-ribose 5-phosphate (R02749, EC 5.4.2.7). Catalysed by phosphopentomutase: Shewmr4_1039.
2-Deoxy-D-ribose 5-phosphate <=> D-Glyceraldehyde 3-phosphate. 2-Deoxy-D-ribose 5-phosphate <=> D-Glyceraldehyde 3-phosphate + Acetaldehyde (R01066, EC 4.1.2.4). Catalysed by deoxyribose-phosphate aldolase: Shewmr4_1037.
Deoxyribose <=> 2-Deoxy-D-ribose 5-phosphate. 2-Deoxy-D-ribose 5-phosphate + ADP <=> Deoxyribose + ATP (R02750, EC 2.7.1.15). Catalysed by ribokinase: Shewmr4_3307.

Modules complete in this genome:
Pentose phosphate pathway (Pentose phosphate cycle) (M00004)
PRPP biosynthesis, ribose-5P => PRPP (M00005)
Pentose phosphate pathway, oxidative phase, glucose-6P => ribulose-5P (M00006)
Pentose phosphate pathway, non-oxidative phase, fructose-6P => ribose-5P (M00007)
Entner-Doudoroff pathway, glucose-6P => glyceraldehyde-3P + pyruvate (M00008)
